# De Novo Triacylglycerol Biosynthesis TG(24:0/20:5(5Z,8Z,11Z,14Z,17Z)/22:1(13Z)) (SMP0020583, PW021458)

Organism: Homo sapiens
Category: Metabolic

## Description
A triglyceride (TG, triacylglycerol, TAG, or triacylglyceride) is an ester derived from glycerol and three fatty acids. Triglycerides are the main constituents of body fat in humans and other animals, as well as vegetable fat. They are also present in the blood to enable the bidirectional transference of adipose fat and blood glucose from the liver, and are a major component of human skin oils. (Wikipedia) De novo biosynthesis of triglycerides is also known as the phosphatidic acid pathway, and it is mainly associated with the liver and adipose tissue. All membrane-localized enzymes are coloured dark green in the image. First, dihydroxyacetone phosphate (or glycerone phosphate) from glycolysis is used by the cytosolic enzyme glycerol-3-phosphate dehydrogenase [NAD(+)] to synthesize sn-glycerol 3-phosphate. Second, the mitochondrial outer membrane enzyme glycerol-3-phosphate acyltransferase esterifies an acyl-group to the sn-1 position of sn-glycerol 3-phosphate to form 1-acyl-sn-glycerol 3-phosphate (lysophosphatidic acid or LPA). The next three steps are localized to the endoplasmic reticulum membrane. The enzyme 1-acyl-sn-glycerol-3-phosphate acyltransferase converts LPA into phosphatidic acid (1,2-diacyl-sn-glycerol 3-phosphate) by esterifying an acyl-group to the sn-2 position of the glycerol backbone. Next, magnesium-dependent phosphatidate phosphatase catalyzes the conversion of phosphatidic acid into diacylglycerol. Last, the enzyme diacylglycerol O-acyltransferase synthesizes triacylglycerol from diacylglycerol and a fatty acyl-CoA.

## Reactions and transport
1. NADH + Dihydroxyacetone phosphate + Hydrogen Ion => NAD + Glycerol 3-phosphate; catalysed by Glycerol-3-phosphate dehydrogenase [NAD(+)], cytoplasmic (GPD1)
2. Tetracosanoyl-CoA + Glycerol 3-phosphate => Coenzyme A + LPA(24:0/0:0); catalysed by Glycerol-3-phosphate acyltransferase 1, mitochondrial (GPAM)
3. Eicosapentaenoyl-CoA + LPA(24:0/0:0) => Coenzyme A + PA(24:0/20:5(5Z,8Z,11Z,14Z,17Z)); catalysed by 1-acyl-sn-glycerol-3-phosphate acyltransferase alpha (AGPAT1)
4. PA(24:0/20:5(5Z,8Z,11Z,14Z,17Z)) + Water => DG(24:0/20:5(5Z,8Z,11Z,14Z,17Z)/0:0) + Phosphate; catalysed by Phosphatidate phosphatase LPIN1 (LPIN1)
5. DG(24:0/20:5(5Z,8Z,11Z,14Z,17Z)/0:0) + Erucoyl-CoA => Coenzyme A + TG(24:0/20:5(5Z,8Z,11Z,14Z,17Z)/22:1(13Z)); catalysed by Diacylglycerol O-acyltransferase 1 (DGAT1)

## Linked pathways
Glycolysis via Dihydroxyacetone phosphate

## Proteins
Glycerol-3-phosphate acyltransferase 1, mitochondrial (GPAM, Q9HCL2); Glycerol-3-phosphate dehydrogenase [NAD(+)], cytoplasmic (GPD1, P21695); 1-acyl-sn-glycerol-3-phosphate acyltransferase alpha (AGPAT1, Q99943); Diacylglycerol O-acyltransferase 1 (DGAT1, O75907); Phosphatidate phosphatase LPIN1 (LPIN1, Q14693)

## Metabolites
Coenzyme A; DG(24:0/20:5(5Z,8Z,11Z,14Z,17Z)/0:0); Dihydroxyacetone phosphate; Eicosapentaenoyl-CoA; Erucoyl-CoA; Glycerol 3-phosphate; Hydrogen Ion; LPA(24:0/0:0); NAD; NADH; PA(24:0/20:5(5Z,8Z,11Z,14Z,17Z)); Phosphate; TG(24:0/20:5(5Z,8Z,11Z,14Z,17Z)/22:1(13Z)); Tetracosanoyl-CoA; Water

## References
PMID 18238778, PMID 21873652, PMID 16214399, PMID 8944226, PMID 24549054, PMID 7772607, PMID 14702039, PMID 17974005